Alanine and aspartate metabolism in Staphylococcus aureus M1309
Subsystem of AGORA2 Staphylococcus aureus M1309, a genome-scale metabolic model of Staphylococcus aureus M1309, version 2.01. It holds 8 reactions and 9 genes.

reaction | equation | compartment | EC | gene rule | PMID
L-alanine dehydrogenase | L-alanine + H2O + NAD+ -> H+ + NADH + Ammonium + Pyruvate | cytosol | 1.4.1.1 | 1169274.3.1354.peg or 1169274.3.1687.peg | -
Alanine Racemase | L-alanine <-> D-alanine | cytosol | 5.1.1.1 | 1169274.3.1315.peg or 1169274.3.2028.peg | -
D-alanine--D-alanine ligase (EC 6.3.2.4) | 2 D-alanine + ATP -> ADP + D-Alanyl-D-alanine + H+ + phosphate | cytosol | 6.3.2.4 | - | -
Argininosuccinate Lyase | N(omega)-(L-Arginino)succinate <-> L-arginine + Fumarate | cytosol | 4.3.2.1 | 1169274.3.1883_25.peg or 1169274.3.807_26.peg | -
Argininosuccinate Synthase | L-aspartate + ATP + L-citrulline -> AMP + N(omega)-(L-Arginino)succinate + H+ + Diphosphate | cytosol | 6.3.4.5 | 1169274.3.808_23.peg | -
Asparagine Synthase (Glutamine-Hydrolysing) | L-aspartate + ATP + L-glutamine + H2O -> AMP + L-asparagine + L-glutamate + H+ + Diphosphate | cytosol | 6.3.5.4 | - | -
L-Asparagine Amidohydrolase / Cyanoamino Acid Metabolism / Nitrogen Metabolism Ec:3.5.1.1 Ec:3.5.1.38 | L-asparagine + H2O -> L-aspartate + Ammonium | cytosol | 3.5.1.38 | 1169274.3.1392_15.peg | -
Aspartate Transaminase | 2-Oxoglutarate + L-aspartate <-> L-glutamate + Oxaloacetate | cytosol | 2.6.1.1 | 1169274.3.1912.peg | -